Starch and sucrose metabolism in Salmonella enterica subsp enterica serovar Enteritidis str CHS44
Subsystem of AGORA2 Salmonella enterica subsp enterica serovar Enteritidis str CHS44, a genome-scale metabolic model of Salmonella enterica subsp enterica serovar Enteritidis str CHS44, version 2.01. It holds 24 reactions and 27 genes.

1. Amylomaltase (maltotriose) (AMALT1), EC 2.4.1.25
   Maltose + maltotriose => D-glucose + Maltotetraose  (cytosol)
   Genes: SEECHS44_RS43075

2. beta-glucosidase (methyl-alpha-D-glucoside) (MADGBG), EC 3.2.1.21
   H2O + alpha-Methyl-D-glucoside <=> D-glucose + methanol  (cytosol)
   Genes: SEECHS44_RS45510 or WP_000871548.1

3. beta-glucosidase (MBDGBG), EC 3.2.1.21
   H2O + beta-Methylglucoside <=> D-glucose + methanol  (cytosol)
   Genes: SEECHS44_RS45510 or WP_000871548.1

4. Sucrose:sucrose 1F-beta-D-fructosyltransferase (S1FBFRCTSLT)
   2 Sucrose <=> 1F-beta-D-Fructosylsucrose + D-glucose  (cytosol)
   Genes: WP_000191404.1 or SEECHS44_RS37625

5. Amylomaltase (maltotetraose) (AMALT2), EC 2.4.1.25
   Maltose + Maltotetraose => D-glucose + maltopentaose  (cytosol)
   Genes: SEECHS44_RS43075

6. Amylomaltase (maltopentaose) (AMALT3), EC 2.4.1.25
   Maltose + maltopentaose => D-glucose + Maltohexaose  (cytosol)
   Genes: SEECHS44_RS43075

7. Amylomaltase (maltohexaose) (AMALT4), EC 2.4.1.25
   Maltose + Maltohexaose => D-glucose + maltoheptaose  (cytosol)
   Genes: SEECHS44_RS43075

8. Maltodextrin phosphorylase (maltoheptaose) (MLTP3), EC 2.4.1.1
   maltoheptaose + phosphate <=> D-Glucose 1-phosphate + Maltohexaose  (cytosol)
   Genes: WP_000082262.1 or SEECHS44_RS43080

9. 3 phospho D glyceroyl phosphate alpha D glucose 1 phosphate 6 phosphotransferase (G16BPS)
   3-Phospho-D-glyceroyl phosphate + D-Glucose 1-phosphate <=> 3-Phospho-D-glycerate + Alpha-D-Glucose 1,6-bisphosphate  (cytosol)
   Genes: SEECHS44_RS29675

10. Glucose-1-phosphate cytidylyltransferase (EC 2.7.7.33) (G1PCT)
   CTP + D-Glucose 1-phosphate + H+ <=> CDPglucose + Diphosphate  (cytosol)
   Genes: SEECHS44_RS26405 or WP_000648783.1

11. Maltodextrin phosphorylase (maltopentaose) (MLTP1), EC 2.4.1.1
   maltopentaose + phosphate <=> D-Glucose 1-phosphate + Maltotetraose  (cytosol)
   Genes: WP_000082262.1 or SEECHS44_RS43080

12. Maltodextrin phosphorylase (maltohexaose) (MLTP2), EC 2.4.1.1
   Maltohexaose + phosphate <=> D-Glucose 1-phosphate + maltopentaose  (cytosol)
   Genes: SEECHS44_RS43080 or WP_000082262.1

13. 1,4-beta-D-Glucan glucohydrolase (BGLA), EC 3.2.1.21
   cellobiose + H2O => 2 D-glucose  (cytosol)
   Genes: WP_000871548.1 or SEECHS44_RS45510

14. beta-glucoside kinase, cellobiose kinase (CELLBK)
   ATP + cellobiose => 6-Phospho-beta-D-glucosyl-(1,4)-D-glucose + ADP + H+  (cytosol)
   Genes: WP_001257327.1 or SEECHS44_RS45850

15. glycogen synthase (ADPGlc) (GLCS1), EC 2.4.1.21
   ADP alpha-D-glucoside(2-) => ADP + Glycogen + H+  (cytosol)
   Genes: SEECHS44_RS44330

16. glycogen phosphorylase (GLCP)
   Glycogen + phosphate => D-Glucose 1-phosphate  (cytosol)
   Genes: (SEECHS44_RS43080 or WP_000082262.1) or (SEECHS44_RS44325 or WP_000993424.1)

17. Alpha-Glucosidase (MALT), EC 3.2.1.20
   H2O + Maltose => 2 D-glucose  (cytosol)
   Genes: WP_001087039.1 or SEECHS44_RS39160

18. maltose-6-phosphate hydrolase (MALT6PH), EC 3.2.1.122
   H2O + Maltose 6-phosphate => D-Glucose 6-phosphate + D-glucose  (cytosol)

19. alpha,alpha-trehalose-phosphate synthase (UDP-forming) (TRE6PS), EC 2.4.1.15
   D-Glucose 6-phosphate + UDPglucose => H+ + alpha,alpha-Trehalose 6-phosphate + UDP  (cytosol)
   Genes: SEECHS44_RS24760

20. trehalose-6-phosphate hydrolase (TRE6PH), EC 3.2.1.93
   H2O + alpha,alpha-Trehalose 6-phosphate => D-Glucose 6-phosphate + D-glucose  (cytosol)
   Genes: SEECHS44_RS27765

21. trehalose-phosphatase (TRE6PP), EC 3.1.3.12
   H2O + alpha,alpha-Trehalose 6-phosphate => phosphate + Trehalose  (cytosol)
   Genes: SEECHS44_RS24755

22. Alpha, Alpha-Trehalase (TREH), EC 3.2.1.28
   H2O + Trehalose => 2 D-glucose  (cytosol)
   Genes: (SEECHS44_RS34015 or WP_000934257.1 or WP_000612838.1) or SEECHS44_RS44660

23. maltose O-acetyltransferase (MALTATr), EC 2.3.1.79
   Acetyl-CoA + Maltose <=> Acetyl-maltose + CoA  (cytosol)
   Genes: WP_001278793.1 or SEECHS44_RS31575

24. UDPglucose Pyrophosphohydrolase (UDPGP), EC 3.6.1.45, 3.6.1.8, 3.6.1.9
   H2O + UDPglucose => D-Glucose 1-phosphate + 2 H+ + UMP  (cytosol)
   Genes: SEECHS44_RS31465